One subsystem of Lactobacillus plantarum strain TIFN101 (Tjmoutinho/Lactobacillus), a genome-scale metabolic model of Lactiplantibacillus plantarum: 21 reactions and 18 genes.
The model file names no subsystems; reactions are grouped by the subsystem or pathway that their identifiers have in BiGG, VMH, KEGG or MetaCyc, so a group may be only a fragment of its pathway.

1. Creatinine iminohydrolase, EC 3.5.4.1, 3.5.4.21
   H2O + H+ + Creatinine <=> NH3 + N-Methylhydantoin  (cytosol)
   Genes: 1590_._147_._peg_._10

2. 1-Pyrroline-4-hydroxy-2-carboxylate aminohydrolase (decyclizing), EC 3.5.4.22
   NH3 + 2,5-Dioxopentanoate => H2O + H+ + 1-Pyrroline-4-hydroxy-2-carboxylate  (cytosol)
   Genes: 1590_._147_._peg_._8

3. gamma-glutamyl-gamma aminobutyric acid dehydrogenase, EC 1.2.1.-
   H2O + NADP + gamma-glutamyl-gamma-butyraldehyde => NADPH + 2 H+ + gamma-Glutamyl-GABA  (cytosol)
   Genes: 1590_._147_._peg_._1973

4. N2-Acetyl-L-ornithine:2-oxoglutarate aminotransferase, EC 2.6.1.11
   2-Oxoglutarate + N-Acetylornithine <=> L-Glutamate + 2-Acetamido-5-oxopentanoate  (cytosol)
   Genes: 1590_._147_._peg_._1195

5. ATP:L-glutamate 5-phosphotransferase, EC 2.7.2.11
   ATP + L-Glutamate <=> ADP + L-Glutamyl 5-phosphate  (cytosol)
   Genes: 1590_._147_._peg_._2267

6. L-glutamate-5-semialdehyde:NADP+ 5-oxidoreductase (phosphorylating), EC 1.2.1.41
   NADPH + H+ + L-Glutamyl 5-phosphate => NADP + Phosphate + L-Glutamate5-semialdehyde  (cytosol)
   Genes: 1590_._147_._peg_._2266

7. L-glutamate 5-semialdehyde dehydratase (spontaneous)
   L-Glutamate5-semialdehyde => H2O + H+ + 1-Pyrroline-5-carboxylate  (cytosol)

8. L-Proline:NADP+ 5-oxidoreductase, EC 1.5.1.2
   NADP + L-Proline <=> NADPH + 2 H+ + 1-Pyrroline-5-carboxylate  (cytosol)
   Genes: 1590_._147_._peg_._1153

9. L-Proline:NAD+ 5-oxidoreductase, EC 1.5.1.2
   NAD + L-Proline <=> NADH + 2 H+ + 1-Pyrroline-5-carboxylate  (cytosol)
   Genes: 1590_._147_._peg_._1153

10. Acetyl-CoA:L-glutamate N-acetyltransferase, EC 2.3.1.1
   Acetyl-CoA + L-Glutamate => CoA + H+ + N-Acetyl-L-glutamate  (cytosol)
   Genes: 1590_._147_._peg_._1193

11. N2-Acetyl-L-ornithine:L-glutamate N-acetyltransferase, EC 2.3.1.35
   L-Glutamate + N-Acetylornithine <=> Ornithine + N-Acetyl-L-glutamate  (cytosol)
   Genes: 1590_._147_._peg_._1193

12. L-ornithine carboxy-lyase (putrescine-forming), EC 4.1.1.17
   Ornithine + H+ => CO2 + Putrescine  (cytosol)
   Genes: 1590_._147_._peg_._962

13. L-Arginine:4-aminobutanoate amidinotransferase, EC 2.1.4.1
   L-Arginine + GABA <=> Ornithine + 4-Guanidinobutanoate  (cytosol)
   Genes: 1590_._147_._peg_._2375

14. Carbamoyl-phosphate:L-ornithine carbamoyltransferase, EC 2.1.3.3
   Ornithine + Carbamoylphosphate => Phosphate + H+ + Citrulline  (cytosol)
   Genes: 1590_._147_._peg_._1196

15. ATP:N-acetyl-L-glutamate 5-phosphotransferase, EC 2.7.2.8
   ATP + N-Acetyl-L-glutamate <=> ADP + n-acetylglutamyl-phosphate  (cytosol)
   Genes: 1590_._147_._peg_._1194 or 1590_._147_._peg_._1194

16. N-acetyl-L-glutamate-5-semialdehyde:NADP+ 5-oxidoreductase (phosphrylating), EC 1.2.1.38
   NADPH + H+ + n-acetylglutamyl-phosphate => NADP + Phosphate + 2-Acetamido-5-oxopentanoate  (cytosol)
   Genes: 1590_._147_._peg_._1192

17. 4-Guanidinobutanamide amidohydrolase, EC 3.5.1.4
   H2O + 4-Guanidinobutanamide => NH3 + 4-Guanidinobutanoate  (cytosol)
   Genes: 1590_._147_._peg_._1570

18. carbamoyl-phosphate:N2-acetyl-L-ornithine carbamoyltransferase, EC 2.1.3.9
   Carbamoylphosphate + N-Acetylornithine => Phosphate + H+ + N-Acetyl-L-citrulline  (cytosol)
   Genes: 1590_._147_._peg_._126 or 1590_._147_._peg_._127 or 1590_._147_._peg_._2374

19. 4-Aminobutyraldehyde:NAD+ oxidoreductase, EC 1.2.1.3
   H2O + NADP + 4-Aminobutanal => NADPH + 2 H+ + GABA  (cytosol)
   Genes: 1590_._147_._peg_._2241

20. 4-aminobutanal:NAD+ 1-oxidoreductase, EC 1.2.1.-, 1.2.1.19, 1.2.1.3
   H2O + NAD + 4-Aminobutanal => NADH + 2 H+ + GABA  (cytosol)
   Genes: 1590_._147_._peg_._2241 or 1590_._147_._peg_._1973

21. rxn05126, EC 1.2.1.-
   H2O + NAD + gamma-glutamyl-gamma-butyraldehyde => NADH + 2 H+ + gamma-Glutamyl-GABA  (cytosol)
   Genes: 1590_._147_._peg_._1973

Genes: 1590_._147_._peg_._2267, 1590_._147_._peg_._1193, 1590_._147_._peg_._10, 1590_._147_._peg_._962, 1590_._147_._peg_._8, 1590_._147_._peg_._1973, 1590_._147_._peg_._1195, 1590_._147_._peg_._1570, 1590_._147_._peg_._1194, 1590_._147_._peg_._1153, 1590_._147_._peg_._126, 1590_._147_._peg_._127, 1590_._147_._peg_._2374, 1590_._147_._peg_._2375, 1590_._147_._peg_._2241, 1590_._147_._peg_._2266, 1590_._147_._peg_._1192, 1590_._147_._peg_._1196

Subsystem: Arginine and proline metabolism